Lysine metabolism in Lactobacillus kunkeei DSM 12361 ATCC 700308
Subsystem of AGORA2 Lactobacillus kunkeei DSM 12361 ATCC 700308, a genome-scale metabolic model of Lactobacillus kunkeei DSM 12361 ATCC 700308, version 2.01. It holds 4 reactions and 3 genes.
Reactions are grouped by the subsystem they have in other AGORA2 strains.

1. N-acetyl-L,L-diaminopimelate deacetylase, EC 3.5.1.47
   H2O + N6-Acetyl-LL-2,6-diaminoheptanedioate <-> LL-2,6-Diaminoheptanedioate + Acetate  (cytoplasm)
   Genes: RZ79_RS05590

2. diaminopimelate epimerase, EC 5.1.1.7
   LL-2,6-Diaminoheptanedioate <-> meso-2,6-Diaminoheptanedioate  (cytoplasm)
   Genes: RZ79_RS05610

3. diaminopimelate decarboxylase, EC 4.1.1.20
   meso-2,6-Diaminoheptanedioate + H+ -> CO2 + L-lysine  (cytoplasm)
   Genes: RZ79_RS05600

4. L-2-Amino-6-oxopimelate conversion to 2,3,4,5-Tetrahydrodipicolinate (spontaneous)
   L-2-Amino-6-oxopimelate -> H2O + H+ + 2,3,4,5-Tetrahydrodipicolinate  (cytoplasm)

Genes: RZ79_RS05590, RZ79_RS05600, RZ79_RS05610